One subsystem of bin_151 (msysbio/microbetag), a genome-scale metabolic model of an organism or community that the file does not name: 8 reactions and 6 genes.
The model file names no subsystems; reactions are grouped by the subsystem or pathway that their identifiers have in BiGG, VMH, KEGG or MetaCyc, so a group may be only a fragment of its pathway.

- 3 AMP + H2O <-> Adenosine + Phosphate in the cytosol. 3  nucleotidase  3  AMP (EC 3.1.3.6), encoded by c_000001090296_1. Rhea 27898, 27899; KEGG R01562; MetaNetX MNXR94935.
- 3 UMP + H2O <-> Phosphate + Uridine in the cytosol. 3  nucleotidase  3  UMP (EC 3.1.3.6), encoded by c_000001090296_1. Rhea 27890, 27891; KEGG R01877; MetaNetX MNXR94932.
- 3 CMP + H2O <-> Cytidine + Phosphate in the cytosol. 3  nucleotidase  3  cMP (EC 3.1.3.6), encoded by c_000001090296_1. Rhea 27894, 27895; KEGG R02370; MetaNetX MNXR94934.
- Guanosine 3 phosphate + H2O <-> Guanosine + Phosphate in the cytosol. 3  nucleotidase  guanosine 3  phosphate (EC 3.1.3.6), encoded by c_000001090296_1. Rhea 27862, 27863; KEGG R02148; MetaNetX MNXR94936.
- ATP + Deoxycytidine -> ADP + DCMP + H+ in the cytosol. Deoxycytidine kinase (EC 2.7.1.145, 2.7.1.213, 2.7.1.74), encoded by c_000000126883_2. Rhea 46040, 46041; KEGG R01666; MetaNetX MNXR95433.
- ATP + N2-Formyl-N1-(5-phospho-D-ribosyl)glycinamide + L-Glutamine + H2O -> ADP + 2-(Formamido)-N1-(5-phospho-D-ribosyl)acetamidine + L-Glutamate + 2 H+ + Phosphate in the cytosol. Phosphoribosylformylglycinamidine synthase (EC 6.3.5.3), encoded by c_000000289413_2 and c_000001083719_1 and c_000001083719_2. Rhea 17129, 17130; MetaNetX MNXR138721.
- ATP + 2-(Formamido)-N1-(5-phospho-D-ribosyl)acetamidine -> ADP + 5-amino-1-(5-phospho-D-ribosyl)imidazole + H+ + Phosphate in the cytosol. Phosphoribosylaminoimidazole synthetase (EC 6.3.3.1), encoded by c_000000261226_4. Rhea 23032, 23033; MetaNetX MNXR138720.
- 2 H2O + O2 + Urate -> Allantoin + CO2 + Hydrogen peroxide in the cytosol. Uricase (EC 1.7.3.3), no gene assigned. Rhea 30651, 30652; MetaNetX MNXR105159.

Subsystem: Nucleotides and nucleic acids